SRR9275297.asm1 (Gibbons-Lab/2021_microbiome_course_data): Tyrosine, Tryptophan, and Phenylalanine Metabolism
Organism: an organism or community that the file does not name
21 reactions and 24 genes.
The model file names no subsystems; reactions are grouped by the subsystem or pathway that their identifiers have in BiGG, VMH, KEGG or MetaCyc, so a group may be only a fragment of its pathway.

1. Aldehyde dehydrogenase  indole 3 acetaldehyde  NADP (ALDD20y), EC 1.2.1.5
   H2O + Indole 3 acetaldehyde + NADP+ → 2 H+ + Indole 3 acetate + NADPH  (cytosol)
   Genes: k141_31_126

2. 3-deoxy-D-arabino-heptulosonate 7-phosphate synthetase (DDPA), EC 2.5.1.54
   D-Erythrose 4-phosphate + H2O + Phosphoenolpyruvate → 2-Dehydro-3-deoxy-D-arabino-heptonate 7-phosphate + Phosphate  (cytosol)
   Genes: k141_15_36 or k141_15_37

3. 3-dehydroquinate synthase (DHQS), EC 4.2.3.4
   2-Dehydro-3-deoxy-D-arabino-heptonate 7-phosphate → 3-Dehydroquinate + Phosphate  (cytosol)
   Genes: k141_32_29

4. 3-dehydroquinate dehydratase, irreversible (DHQTi), EC 4.2.1.10
   3-Dehydroquinate → 3-Dehydroshikimate + H2O  (cytosol)
   Genes: k141_26_25 or k141_32_28 or k141_32_29

5. Shikimate dehydrogenase (SHK3Dr), EC 1.1.1.25, 1.1.1.282
   3-Dehydroshikimate + H+ + NADPH ⇌ NADP+ + Shikimate  (cytosol)
   Genes: k141_21_18 or k141_32_29

6. Shikimate kinase (SHKK), EC 2.7.1.71
   ATP + Shikimate → ADP + H+ + Shikimate 5-phosphate  (cytosol)
   Genes: k141_32_29

7. 3-phosphoshikimate 1-carboxyvinyltransferase (PSCVT), EC 2.5.1.19
   Phosphoenolpyruvate + Shikimate 5-phosphate ⇌ 5-O-(1-Carboxyvinyl)-3-phosphoshikimate + Phosphate  (cytosol)
   Genes: k141_32_29 or k141_50_5

8. Chorismate synthase (CHORS), EC 4.2.3.5
   5-O-(1-Carboxyvinyl)-3-phosphoshikimate → Chorismate + Phosphate  (cytosol)
   Genes: k141_32_30

9. Anthranilate synthase (ANS), EC 4.1.3.27
   Chorismate + L-Glutamine → Anthranilate + L-Glutamate + H+ + Pyruvate  (cytosol)
   Genes: k141_27_15 or k141_60_68 or (k141_27_15 and k141_41_32) or (k141_27_15 and k141_60_68)

10. Anthranilate phosphoribosyltransferase (ANPRT), EC 2.4.2.18
   Anthranilate + 5-Phospho-alpha-D-ribose 1-diphosphate → Diphosphate + N-(5-Phospho-D-ribosyl)anthranilate  (cytosol)
   Genes: k141_27_15 or k141_41_32 or k141_60_68

11. Phosphoribosylanthranilate isomerase (irreversible) (PRAIi), EC 5.3.1.24
   N-(5-Phospho-D-ribosyl)anthranilate → 1-(2-Carboxyphenylamino)-1-deoxy-D-ribulose 5-phosphate  (cytosol)
   Genes: k141_8_9

12. Indole-3-glycerol-phosphate synthase (IGPS), EC 4.1.1.48
   1-(2-Carboxyphenylamino)-1-deoxy-D-ribulose 5-phosphate + H+ → C'-(3-Indolyl)-glycerol 3-phosphate + CO2 + H2O  (cytosol)
   Genes: k141_47_39 or k141_60_68

13. Tryptophan synthase (indoleglycerol phosphate) (TRPS1), EC 4.2.1.20
   C'-(3-Indolyl)-glycerol 3-phosphate + L-Serine → Glyceraldehyde 3-phosphate + H2O + L-Tryptophan  (cytosol)
   Genes: k141_47_38 or k141_47_39 or (k141_47_38 and k141_47_39)

14. Tryptophan synthase (indoleglycerol phosphate) (TRPS3), EC 4.1.2.8, 4.2.1.20
   C'-(3-Indolyl)-glycerol 3-phosphate → Glyceraldehyde 3-phosphate + Indole  (cytosol)
   Genes: k141_47_38 or k141_47_39 or (k141_47_38 and k141_47_39)

15. Tryptophan synthase (indole) (TRPS2), EC 4.2.1.122, 4.2.1.20
   Indole + L-Serine → H2O + L-Tryptophan  (cytosol)
   Genes: k141_47_39 or (k141_47_38 and k141_47_39)

16. Phenylalanine transaminase (PHETA1), EC 2.6.1.1, 2.6.1.5, 2.6.1.57, 2.6.1.9
   2-Oxoglutarate + L-Phenylalanine ⇌ L-Glutamate + Phenylpyruvate  (cytosol)
   Genes: k141_14_120 or k141_21_10 or k141_2_33 or k141_31_107 or k141_3_5 or k141_60_28

17. Tyrosine transaminase (TYRTA), EC 2.6.1.1, 2.6.1.5, 2.6.1.57, 2.6.1.9
   2-Oxoglutarate + L-Tyrosine ⇌ 3-(4-Hydroxyphenyl)pyruvate + L-Glutamate  (cytosol)
   Genes: k141_14_120 or k141_21_10 or k141_2_33 or k141_3_5 or k141_60_28

18. Tyrosine transaminase  irreversible (TYRTAi), EC 2.6.1.1, 2.6.1.5, 2.6.1.57, 2.6.1.9
   3-(4-Hydroxyphenyl)pyruvate + L-Glutamate → 2-Oxoglutarate + L-Tyrosine  (cytosol)
   Genes: k141_31_107 or k141_3_5

19. Chorismate mutase (CHORM), EC 5.4.99.5
   Chorismate → Prephenate  (cytosol)
   Genes: k141_15_104

20. Prephenate dehydrogenase (PPND), EC 1.3.1.12
   NAD+ + Prephenate → 3-(4-Hydroxyphenyl)pyruvate + CO2 + NADH  (cytosol)
   Genes: k141_15_104 or k141_22_66

21. Prephenate dehydratase (PPNDH), EC 4.2.1.51, 4.2.1.91
   H+ + Prephenate → CO2 + H2O + Phenylpyruvate  (cytosol)
   Genes: k141_22_67

Genes: k141_31_126, k141_27_15, k141_41_32, k141_60_68, k141_15_104, k141_32_30, k141_15_36, k141_15_37, k141_32_29, k141_26_25, k141_32_28, k141_47_39, k141_14_120, k141_21_10, k141_2_33, k141_31_107, k141_3_5, k141_60_28, k141_22_66, k141_22_67, k141_8_9, k141_50_5, k141_21_18, k141_47_38